One subsystem of 2702.167 (emmamglass/bacterialvaginosis_interactions), a genome-scale metabolic model of Gardnerella vaginalis: 5 reactions and 8 genes.
The model file names no subsystems; reactions are grouped by the subsystem or pathway that their identifiers have in BiGG, VMH, KEGG or MetaCyc, so a group may be only a fragment of its pathway.
Gene identifiers with a prefix, such as gvh:HMPREF9231_0082, appear to be sequence matches in KEGG and can belong to other species.

- Sucrose + H2O <-> D-Fructose + ALPHA-D-GLUCOSE in the cytosol. Sucrose Alpha-Glucohydrolase (EC 3.2.1.10, 3.2.1.20, 3.2.1.26), encoded by gvh:HMPREF9231_0082 or gwc:GWCH70_0704.
- beta-Lactose + H2O <-> beta D-Galactose + ALPHA-D-GLUCOSE in the cytosol. Lactose galactohydrolase (EC 3.2.1.108), encoded by lrs:PX52LOC_03356.
- UDP-glucose <-> UDP-galactose in the cytosol. 4-epimerase (EC 5.1.3.2), encoded by gva:HMPREF0424_1119 or con:TQ29_09885.
- UDP-galactose <-> UDP-D-galacto-1,4-furanose in the cytosol. UDP-D-galactopyranose furanomutase (EC 5.4.99.9), encoded by lacy:A4V08_23345 or gvg:HMPREF0421_20414.
- D-Galactose 1-phosphate + UDP-glucose <-> UDP-galactose + Glucose-1-phosphate in the cytosol. UDPglucose:alpha-D-galactose-1-phosphate uridylyltransferase (EC 2.7.7.12), encoded by gvg:HMPREF0421_21097.

Subsystem: Galactose metabolism